AGORA2 Enterococcus faecium TX0133A: Glycolysis/gluconeogenesis
Organism: Enterococcus faecium TX0133A
31 reactions and 77 genes.

1. 6-phospho-beta-glucosidase, EC 3.2.1.86
   H2O + Salicin 6-phosphate => 2-(Hydroxymethyl)phenol + D-Glucose 6-phosphate  (cytosol)
   Genes: HMPREF9523_RS00655 or WP_002313403.1 or HMPREF9523_RS00325 or WP_002321427.1 or WP_002320970.1 or WP_002289178.1 or HMPREF9523_RS04005 or WP_002294677.1 or HMPREF9523_RS11465 or HMPREF9523_RS11480 or E6A31_RS02535 or WP_002296967.1 or HMPREF9523_RS12035 or WP_002306082.1 or HMPREF9523_RS12040

2. alpha-D-Glucose 6-phosphate ketol-isomerase, EC 5.3.1.9
   D-Glucose 6-phosphate <=> beta-D-glucose 6-phosphate  (cytosol)
   Genes: E6A31_RS08105 or HMPREF9523_RS08620

3. beta-D-Glucose 6-phosphate ketol-isomerase, EC 5.3.1.9
   beta-D-glucose 6-phosphate <=> D-Fructose 6-phosphate  (cytosol)
   Genes: E6A31_RS08105 or HMPREF9523_RS08620

4. Phosphofructokinase, EC 2.7.1.11
   ATP + D-Fructose 6-phosphate => ADP + D-Fructose 1,6-bisphosphate + H+  (cytosol)
   Genes: 749521.3.2309_22.peg

5. Fructose-Bisphosphate Aldolase, EC 4.1.2.13
   D-Fructose 1,6-bisphosphate <=> Dihydroxyacetone phosphate + Glyceraldehyde 3-phosphate  (cytosol)
   Genes: 749521.3.1388_5.peg or 749521.3.623_5.peg

6. Triose-Phosphate Isomerase, EC 5.3.1.1
   Dihydroxyacetone phosphate <=> Glyceraldehyde 3-phosphate  (cytosol)
   Genes: 749521.3.2525_45.peg

7. Glyceraldehyde-3-Phosphate Dehydrogenase, EC 1.2.1.12, 1.2.1.59
   Glyceraldehyde 3-phosphate + NAD+ + phosphate <=> 3-Phospho-D-glyceroyl phosphate + H+ + NADH  (cytosol)
   Genes: 749521.3.2432_11.peg or 749521.3.2527_11.peg

8. Diphosphoglyceromutase, EC 5.4.2.4
   3-Phospho-D-glyceroyl phosphate <=> 2,3-bisphosphonato-D-glycerate(5-) + H+  (cytosol)
   Genes: HMPREF9523_RS00555

9. Phosphoglycerate Kinase, EC 2.7.2.3
   3-Phospho-D-glycerate + ATP <=> 3-Phospho-D-glyceroyl phosphate + ADP  (cytosol)
   Genes: 749521.3.2526_30.peg

10. Fructose-Bisphosphatase, EC 3.1.3.11
   D-Fructose 1,6-bisphosphate + H2O => D-Fructose 6-phosphate + phosphate  (cytosol)
   Genes: 749521.3.551_9.peg

11. Glucose-6-Phosphate Isomerase, EC 5.3.1.9
   D-Glucose 6-phosphate <=> D-Fructose 6-phosphate  (cytosol)
   Genes: 749521.3.1758_27.peg

12. phosphoglucomutase, EC 5.4.2.2
   beta D-Glucose 1-phosphate <=> beta-D-glucose 6-phosphate  (cytosol)
   Genes: (HMPREF9523_RS14220 or HMPREF9523_RS08405 or HMPREF9523_RS00730 or WP_002301607.1 or pgmB or HMPREF9523_RS04695 or HMPREF9523_RS05845) or (HMPREF9523_RS00730 or HMPREF9523_RS08405 or HMPREF9523_RS14220 or pgmB or HMPREF9523_RS04695 or HMPREF9523_RS05845 or WP_002301607.1)

13. Phosphoglucomutase, EC 5.4.2.2, 5.4.2.5, 5.4.2.8
   D-Glucose 1-phosphate <=> D-Glucose 6-phosphate  (cytosol)
   Genes: (HMPREF9523_RS12025 or WP_002300335.1) or (HMPREF9523_RS00730 or HMPREF9523_RS08405 or HMPREF9523_RS14220 or HMPREF9523_RS04695 or pgmB or HMPREF9523_RS05845 or WP_002301607.1)

14. Salicin 6 phosphate glucohydrolase, EC 3.2.1.86
   H2O + Salicin 6-phosphate => 2-(Hydroxymethyl)phenol + beta-D-glucose 6-phosphate  (cytosol)
   Genes: (HMPREF9523_RS00655 or WP_002313403.1 or HMPREF9523_RS00325 or WP_002320970.1 or WP_002321427.1 or WP_002289178.1 or WP_002294677.1 or HMPREF9523_RS11465 or HMPREF9523_RS04005 or HMPREF9523_RS11480 or WP_002296967.1 or E6A31_RS02535 or WP_002306082.1 or HMPREF9523_RS12035 or HMPREF9523_RS12040) or (WP_002313403.1 or HMPREF9523_RS00655 or WP_002289178.1 or HMPREF9523_RS00325 or WP_002321427.1 or WP_002320970.1 or E6A31_RS02535 or WP_002296967.1 or WP_002294677.1 or HMPREF9523_RS11465 or HMPREF9523_RS04005 or HMPREF9523_RS11480 or HMPREF9523_RS12035 or WP_002306082.1 or HMPREF9523_RS12040)

15. Arbutin 6-phosphate glucohydrolase, EC 3.2.1.86
   Arbutin 6-phosphate + H2O => D-Glucose 6-phosphate + Hydroquinone  (cytosol)
   Genes: WP_002306082.1 or HMPREF9523_RS12040 or HMPREF9523_RS12035 or WP_002294677.1 or HMPREF9523_RS04005 or HMPREF9523_RS11465 or HMPREF9523_RS11480 or WP_002296967.1 or E6A31_RS02535 or WP_002321427.1 or WP_002320970.1 or HMPREF9523_RS00325 or WP_002289178.1 or HMPREF9523_RS00655 or WP_002313403.1

16. Arbutin 6-phosphate glucohydrolase, EC 3.2.1.86
   Arbutin 6-phosphate + H2O => beta-D-glucose 6-phosphate + Hydroquinone  (cytosol)
   Genes: (HMPREF9523_RS12035 or WP_002306082.1 or HMPREF9523_RS12040 or E6A31_RS02535 or WP_002296967.1 or HMPREF9523_RS11480 or WP_002294677.1 or HMPREF9523_RS04005 or HMPREF9523_RS11465 or WP_002289178.1 or WP_002320970.1 or WP_002321427.1 or HMPREF9523_RS00325 or WP_002313403.1 or HMPREF9523_RS00655) or (HMPREF9523_RS00325 or WP_002320970.1 or WP_002321427.1 or WP_002289178.1 or WP_002313403.1 or HMPREF9523_RS00655 or WP_002306082.1 or HMPREF9523_RS12035 or HMPREF9523_RS12040 or HMPREF9523_RS04005 or WP_002294677.1 or HMPREF9523_RS11465 or HMPREF9523_RS11480 or E6A31_RS02535 or WP_002296967.1)

17. Acetyl Coenzyme A Synthetase, EC 6.2.1.1
   Acetate + ATP + CoA => Acetyl-CoA + AMP + Diphosphate  (cytosol)

18. pyruvate dehydrogenase (dihydrolipoamide) reversible, EC 2.3.1.12
   S-Acetyldihydrolipoamide + CoA <=> Acetyl-CoA + dihydrolipoamide  (cytosol)
   Genes: HMPREF9523_RS10880

19. pyruvate dehydrogenase (dihydrolipoamide dehydrogenase), EC 1.8.1.4
   dihydrolipoamide + NAD+ => H+ + lipoamide + NADH  (cytosol)
   Genes: E6A31_RS02345 or HMPREF9523_RS10875 or HMPREF9523_RS00570

20. alpha-D-Hexose 1-phosphate 1,6-phosphomutase
   alpha-D-Hexose 1-phosphate <=> alpha-D-Hexose 6-phosphate  (cytosol)
   Genes: WP_002301607.1 or HMPREF9523_RS05845 or pgmB or HMPREF9523_RS04695 or HMPREF9523_RS14220 or HMPREF9523_RS08405 or HMPREF9523_RS00730

21. alcohol dehydrogenase (ethanol), EC 1.1.1.1, 1.1.1.71
   Ethanol + NAD+ <=> Acetaldehyde + H+ + NADH  (cytosol)
   Genes: (WP_002287572.1 or E6A31_RS00955 or HMPREF9523_RS02815 or E6A31_RS07060 or E6A31_RS07065 or E6A31_RS13330 or HMPREF9523_RS04455 or E6A31_RS02965) or (E6A31_RS13330 or HMPREF9523_RS04455 or E6A31_RS02965 or WP_002287572.1 or E6A31_RS00955 or HMPREF9523_RS02815 or E6A31_RS07060 or E6A31_RS07065)

22. 6-phospho-beta-glucosidase, EC 3.2.1.86
   6-Phospho-beta-D-glucosyl-(1,4)-D-glucose + H2O => D-Glucose 6-phosphate + D-glucose  (cytosol)
   Genes: (E6A31_RS02535 or WP_002296967.1 or HMPREF9523_RS11465 or WP_002294677.1 or HMPREF9523_RS11480 or HMPREF9523_RS04005 or HMPREF9523_RS12035 or WP_002306082.1 or HMPREF9523_RS12040 or WP_002313403.1 or HMPREF9523_RS00655 or WP_002289178.1 or HMPREF9523_RS00325 or WP_002320970.1 or WP_002321427.1) or (WP_002313403.1 or HMPREF9523_RS00655 or HMPREF9523_RS00325 or WP_002321427.1 or WP_002320970.1 or WP_002289178.1 or WP_002294677.1 or HMPREF9523_RS11465 or HMPREF9523_RS11480 or HMPREF9523_RS04005 or WP_002296967.1 or E6A31_RS02535 or HMPREF9523_RS12035 or WP_002306082.1 or HMPREF9523_RS12040)

23. aldose 1-epimerase (glucose), reversible, EC 5.1.3.3
   beta D-glucose <=> D-glucose  (cytosol)
   Genes: HMPREF9523_RS00460 or E6A31_RS05295 or HMPREF9523_RS14370 or HMPREF9523_RS14215

24. Hexokinase (D-Glucose:ATP), EC 2.7.1.1, 2.7.1.2
   ATP + D-glucose => ADP + D-Glucose 6-phosphate + H+  (cytosol)
   Genes: HMPREF9523_RS04210 or WP_002288462.1

25. Enolase, EC 4.2.1.11
   D-Glycerate 2-phosphate <=> H2O + Phosphoenolpyruvate  (cytosol)
   Genes: 749521.3.2524_3.peg

26. Pyruvate Kinase, EC 2.7.1.40
   ADP + H+ + Phosphoenolpyruvate => ATP + Pyruvate  (cytosol)
   Genes: 749521.3.2310_36.peg

27. L-Lactate Dehydrogenase, EC 1.1.1.27
   L-lactate + NAD+ <=> H+ + NADH + Pyruvate  (cytosol)
   Genes: (E6A31_RS06465 or E6A31_RS12500 or HMPREF9523_RS01120 or HMPREF9523_RS07465) or (E6A31_RS06465 or HMPREF9523_RS01120 or E6A31_RS12500 or HMPREF9523_RS07465)

28. fructose-1-phosphate kinase, EC 2.7.1.56
   ATP + D-Fructose 1-phosphate => ADP + D-Fructose 1,6-bisphosphate + H+  (cytosol)
   Genes: ((HMPREF9523_RS00985 or WP_002302188.1 or pfkB or HMPREF9523_RS07805 or HMPREF9523_RS04830) and (WP_002288288.1 or HMPREF9523_RS07805 or HMPREF9523_RS04830)) or (WP_002321344.1 or HMPREF9523_RS00455)

29. ATPD-glucose 6-phosphotransferase, EC 2.7.1.1
   ATP + beta D-glucose => ADP + beta-D-glucose 6-phosphate + H+  (cytosol)
   Genes: WP_002288462.1 or HMPREF9523_RS04210

30. Phosphofructokinase, EC 2.7.1.11
   ATP + D-Tagatose 6-phosphate => ADP + H+ + D-Tagatose 1,6-biphosphate  (cytosol)
   Genes: ((HMPREF9523_RS07805 or HMPREF9523_RS04830 or pfkB or HMPREF9523_RS00985 or WP_002302188.1) and (WP_002288288.1 or HMPREF9523_RS04830 or HMPREF9523_RS07805)) or (pfkA or HMPREF9523_RS11310) or (HMPREF9523_RS00680 or HMPREF9523_RS04565 or HMPREF9523_RS14450) or ispE or (WP_002321344.1 or HMPREF9523_RS00455)

31. Phosphoglycerate Mutase, EC 5.4.2.1, 5.4.2.11, 5.4.2.12
   D-Glycerate 2-phosphate <=> 3-Phospho-D-glycerate  (cytosol)
   Genes: 749521.3.1049_33.peg or 749521.3.268_33.peg or 749521.3.357_33.peg